One subsystem of Path2Models BMID000000140741, a genome-scale metabolic model of Dehalococcoides sp. (strain CBDB1): 5 reactions and 5 genes.
The model assigns no subsystems; reactions are grouped by the KEGG pathway of their KEGG reaction, so a group may be only a fragment of its pathway. Arrows are two-way because the pipeline did not curate directions.

1. L-tyrosine:2-oxoglutarate aminotransferase, EC 2.6.1.1, 2.6.1.5, 2.6.1.57, 2.6.1.9
   2-oxoglutarate + L-tyrosine zwitterion ⇌ 3-(4-hydroxyphenyl)pyruvate + L-glutamate  (intracellular)
   Genes: cbdb_A639 or cbdb_A825

2. L-Tyrosine:oxygen oxidoreductase (deaminating), EC 1.4.3.2
   H(+) + H2O + dioxygen + L-tyrosine zwitterion ⇌ H(+) + NH4(+) + 3-(4-hydroxyphenyl)pyruvate + hydrogen peroxide  (intracellular)
   Genes: cbdb_A639 or cbdb_A825

3. L-tyrosine:pyruvate aminotransferase, EC 2.6.1.58
   pyruvate + L-tyrosine zwitterion ⇌ 3-(4-hydroxyphenyl)pyruvate + L-alanine zwitterion  (intracellular)
   Genes: cbdb_A639 or cbdb_A825

4. R03943, EC 2.1.1.-
   H(+) + S-adenosyl-L-homocysteine + Hordenine ⇌ S-adenosyl-L-methionine + N-methyltyraminium  (intracellular)
   Genes: cbdb_A1043 or cbdb_A1683

5. 4-fumarylacetoacetate fumarylhydrolase, EC 3.7.1.2
   H2O + 4-fumarylacetoacetate(2-) ⇌ H(+) + acetoacetate + fumarate(2-)  (intracellular)
   Genes: MetaCyc_GJXW_991_MONOMER

Subsystem: Tyrosine metabolism